# Cardiolipin Biosynthesis CL(22:6(4Z,7Z,10Z,13Z,16Z,19Z)/14:0/18:4(6Z,9Z,12Z,15Z)/18:1(9Z)) (SMP0308748)

Organism: Mus musculus
Category: Metabolite Pathway / Metabolic

## Summary
Cardiolipin (CL) is an important component of the inner mitochondrial membrane where it constitutes about 20% of the total lipid composition. It is essential for the optimal function of numerous enzymes that are involved in mitochondrial energy metabolism (Wikipedia). Cardiolipin biosynthesis occurs mainly in the mitochondria, but there also exists an alternative synthesis route for CDP-diacylglycerol that takes place in the endoplasmic reticulum. This second route may supplement this pathway. All membrane-localized enzymes are coloured dark green in the image. First, dihydroxyacetone phosphate (or glycerone phosphate) from glycolysis is used by the cytosolic enzyme glycerol-3-phosphate dehydrogenase [NAD(+)] to synthesize sn-glycerol 3-phosphate. Second, the mitochondrial outer membrane enzyme glycerol-3-phosphate acyltransferase esterifies an acyl-group to the sn-1 position of sn-glycerol 3-phosphate to form 1-acyl-sn-glycerol 3-phosphate (lysophosphatidic acid or LPA). Third, the enzyme 1-acyl-sn-glycerol-3-phosphate acyltransferase converts LPA into phosphatidic acid (PA or 1,2-diacyl-sn-glycerol 3-phosphate) by esterifying an acyl-group to the sn-2 position of the glycerol backbone. PA is then transferred to the inner mitochondrial membrane to continue cardiolipin synthesis. Fourth, magnesium-dependent phosphatidate cytidylyltransferase catalyzes the conversion of PA into CDP-diacylglycerol. Fifth, CDP-diacylglycerol--glycerol-3-phosphate 3-phosphatidyltransferase synthesizes phosphatidylglycerophosphate (PGP). Sixth, phosphatidylglycerophosphatase and protein-tyrosine phosphatase dephosphorylates PGP to form phosphatidylglycerol (PG). Last, cardiolipin synthase catalyzes the synthesis of cardiolipin by transferring a phosphatidyl group from a second CDP-diacylglycerol to PG. It requires a divalent metal cation cofactor.

## References
PMID 3027100, PMID 3755721, PMID 3015943, PMID 1721057, PMID 16682971, PMID 16141072